1496.897 (emmamglass/PATHGENN): Sphingolipid metabolism
Organism: Clostridioides difficile
3 reactions and 3 genes.
The model file names no subsystems; reactions are grouped by the subsystem or pathway that their identifiers have in BiGG, VMH, KEGG or MetaCyc, so a group may be only a fragment of its pathway.
The model names genes by KEGG entries, such as vir:X953_15095. These are probably homologs, not this organism's own genes.

reaction | equation | compartment | EC | gene rule | PMID
Sulfatide sulfohydrolase | Sulfatide + H2O <=> Sulfate + H+ + Cerebroside | cytosol | 3.1.6.1, 3.1.6.8 | vir:X953_15095 | -
Acylneuraminyl hydrolase | Cerebroside + 5-acetamido-3,5-dideoxy-D-glycero-beta-D-galacto-non-2-ulopyranosonate <=> GM4 + H2O | cytosol | 3.2.1.18 | tpyo:X956_00875 | -
Sphingoid Base-Phosphate Phosphatase (Sphinganine 1-Phosphatase), Endoplasmic Reticulum | Sphinganine 1-phosphate + H2O => Sphinganine + Phosphate | cytosol | 3.1.3.-, 3.1.3.4 | bcr:BCAH187_A2364 | -

Genes: tpyo:X956_00875, vir:X953_15095, bcr:BCAH187_A2364